Polycyclic aromatic hydrocarbon degradation in Citrobacter rodentium (strain ICC168)
Subsystem of Path2Models BMID000000140746, a genome-scale metabolic model of Citrobacter rodentium (strain ICC168). It holds 3 reactions and 5 genes.
The model assigns no subsystems; reactions are grouped by the KEGG pathway of their KEGG reaction, so a group may be only a fragment of its pathway. Arrows are two-way because the pipeline did not curate directions.

1. Protocatechuate:oxygen 3,4-oxidoreductase (decyclizing), EC 1.13.11.3
   2 H(+) + 3-carboxy-cis,cis-muconate(3-) <=> 3,4-dihydroxybenzoate + dioxygen  (intracellular)
   Genes: ROD_16131 or ROD_16141 or MetaCyc_GJIG_1630_MONOMER or MetaCyc_GJIG_1631_MONOMER

2. salicylate,NADH:oxygen oxidoreductase (1-hydroxylating, decarboxylating), EC 1.14.13.1
   2 H(+) + NADH(2-) + salicylate + dioxygen <=> CO(2) + catechol + H2O + NAD(+)  (intracellular)
   Genes: ROD_22631

3. 1-hydroxy-2-naphthoate,NADH:oxygen oxidoreductase (2-hydroxylating, decarboxylating), EC 1.14.13.1, 1.14.13.135
   2 H(+) + NADH(2-) + 1-hydroxy-2-naphthoate + dioxygen <=> CO(2) + H2O + NAD(+) + naphthalene-1,2-diol  (intracellular)
   Genes: ROD_22631

Genes: ROD_16131, ROD_16141, MetaCyc_GJIG_1630_MONOMER, MetaCyc_GJIG_1631_MONOMER, ROD_22631